One subsystem of Achromobacter xylosoxidans GCA_001299095.1 (cristalzucsd/Achromobacter_xylosoxidans), a genome-scale metabolic model of Achromobacter xylosoxidans: 171 reactions and 153 genes.
The model file names no subsystems; reactions are grouped by the subsystem or pathway that their identifiers have in BiGG, VMH, KEGG or MetaCyc, so a group may be only a fragment of its pathway.

- Alpha-D-Ribose 1-phosphate ⇌ Alpha-D-Ribose 5-phosphate in the cytoplasm. Phosphopentomutase (EC 5.4.2.7, 5.4.2.2), encoded by G_CUJ23518__46__1 [CUJ23518.1] or G_CUI67001__46__1 [CUI67001.1].
- Alpha-D-Ribose 5-phosphate + H2O → D-Ribose + Phosphate in the cytoplasm. Ribose 5-phosphate phosphatase, encoded by G_CUI61819__46__1 [CUI61819.1].
- D-Ribose + ATP → Alpha-D-Ribose 5-phosphate + H+ + ADP in the cytoplasm. Ribokinase (EC 2.7.1.15), encoded by G_CUI31698__46__1 [CUI31698.1].
- D-Ribulose 5-phosphate ⇌ D-Arabinose 5-phosphate in the cytoplasm. Arabinose-5-phosphate isomerase (EC 5.3.1.13), encoded by G_CUI82902__46__1 [CUI82902.1].
- NADP+ + H2O + Acetaldehyde → Acetate + 2 H+ + NADPH in the cytoplasm. Aldehyde dehydrogenase (acetaldehyde, NADP) (EC 1.2.1.4, 1.2.1.-, 1.2.1.5), encoded by G_CUJ29353__46__1 [CUJ29353.1] or G_CUJ37771__46__1 [CUJ37771.1] or G_CUI68424__46__1 [CUI68424.1] or G_CUJ01112__46__1 [CUJ01112.1] or G_CUI78435__46__1 [CUI78435.1].
- L-Rhamnose ⇌ L-Rhamnulose in the cytoplasm. L-rhamnose isomerase (EC 5.3.1.14), no gene assigned.
- ATP + L-Rhamnulose → H+ + ADP + L-Rhamnulose 1-phosphate in the cytoplasm. Rhamnulokinase (EC 2.7.1.5), no gene assigned.
- L-Rhamnulose 1-phosphate ⇌ Dihydroxyacetone phosphate + L-Lactaldehyde in the cytoplasm. Rhamnulose-1-phosphate aldolase (EC 4.1.2.19), encoded by G_CUJ30123__46__1 [CUJ30123.1].
- D-Tagatose 1,6-biphosphate ⇌ Dihydroxyacetone phosphate + Glyceraldehyde 3-phosphate in the cytoplasm. Tagatose-bisphosphate aldolase (EC 4.1.2.40), encoded by G_CUI73383__46__1 [CUI73383.1].
- Glycerol 3-phosphate + NADP+ ⇌ Dihydroxyacetone phosphate + H+ + NADPH in the cytoplasm. Glycerol-3-phosphate dehydrogenase (NADP) (EC 1.1.1.94), encoded by G_CUI83650__46__1 [CUI83650.1].
- Dihydroxyacetone phosphate + H2O → Phosphate + Dihydroxyacetone in the cytoplasm. Alkaline phosphatase (EC 3.1.3.2, 3.1.3.1), encoded by G_CUJ33422__46__1 [CUJ33422.1].
- Phosphoenolpyruvate + Dihydroxyacetone → Dihydroxyacetone phosphate + Pyruvate in the cytoplasm. Dihydroxyacetone phosphotransferase (EC 2.7.1.121), encoded by G_CUJ22267__46__1 [CUJ22267.1].
- L-Fuculose 1-phosphate ⇌ Dihydroxyacetone phosphate + L-Lactaldehyde in the cytoplasm. L-fuculose 1-phosphate aldolase (EC 4.1.2.17), encoded by G_CUI84154__46__1 [CUI84154.1].
- H+ + L-Lactaldehyde + NADH ⇌ NAD+ + (S)-Propane-1,2-diol in the cytoplasm. Lacaldehyde reductase (S-propane-1,2-diol forming) (EC 1.1.1.77), encoded by G_CUI78435__46__1 [CUI78435.1].
- NAD+ + L-Lactaldehyde + H2O → 2 H+ + L-Lactate + NADH in the cytoplasm. Lactaldehyde dehydrogenase (EC 1.2.1.22), encoded by G_CUJ32694__46__1 [CUJ32694.1] or G_CUJ38658__46__1 [CUJ38658.1] or G_CUJ38658__46__1 [CUJ38658.1] or G_CUJ38658__46__1 [CUJ38658.1] or G_CUI45042__46__1 [CUI45042.1] or G_CUJ43014__46__1 [CUJ43014.1] or G_CUJ14878__46__1 [CUJ14878.1] or G_CUI78414__46__1 [CUI78414.1].
- 2-dehydro-3-deoxy-L-rhamnonate ⇌ L-Lactaldehyde + Pyruvate in the cytoplasm. 2-keto-3-deoxy-L-rhamnonate aldolase, encoded by G_CUI91108__46__1 [CUI91108.1].
- H+ + L-Lactaldehyde + NADPH → NADP+ + (S)-Propane-1,2-diol in the cytoplasm. Lacaldehyde reductase (S-propane-1,2-diol forming), encoded by G_CUI74109__46__1 [CUI74109.1] or G_CUJ00480__46__1 [CUJ00480.1].
- Methylisocitrate ⇌ Succinate + Pyruvate in the cytoplasm. Methylisocitrate lyase (EC 4.1.3.30), encoded by G_CUI42592__46__1 [CUI42592.1] or G_CUI42592__46__1 [CUI42592.1].
- 2-dehydro-3-deoxy-D-arabinonate ⇌ Pyruvate + Glycolaldehyde in the cytoplasm. 2-dehydro-3-deoxy-D-arabinonate Aldolase, encoded by G_CUJ31291__46__1 [CUJ31291.1].
- 2-Dehydro-3-deoxy-D-galactonate 6-phosphate ⇌ Glyceraldehyde 3-phosphate + Pyruvate in the cytoplasm. 2-dehydro-3-deoxy-6-phosphogalactonate aldolase (EC 4.1.2.21, 4.1.2.55), encoded by G_CUJ14698__46__1 [CUJ14698.1].
- Glyceraldehyde 3-phosphate + H2O → D-Glyceraldehyde + Phosphate in the cytoplasm. Glyceraldehyde-3-phosphate phosphatase, encoded by G_CUI61819__46__1 [CUI61819.1].
- D-Glyceraldehyde + H+ + NADH ⇌ NAD+ + Glycerol in the cytoplasm. Alcohol dehydrogenase (glycerol) (EC 1.1.1.72, 1.1.1.21), encoded by G_CUI74109__46__1 [CUI74109.1].
- ATP + Glycerol → H+ + Glycerol 3-phosphate + ADP in the cytoplasm. Glycerol kinase (EC 2.7.1.30), encoded by G_CUJ40284__46__1 [CUJ40284.1] or G_CUI89291__46__1 [CUI89291.1].
- Glycerol 3-phosphate + H2O → Phosphate + Glycerol in the cytoplasm. Glycerol-3-phosphatase (EC 3.1.3.2, 3.1.3.21), encoded by G_CUJ33422__46__1 [CUJ33422.1].
- NAD+ + Glycerol → H+ + Dihydroxyacetone + NADH in the cytoplasm. Glycerol dehydrogenase (EC 1.1.1.6), encoded by G_CUJ24588__46__1 [CUJ24588.1].
- Propanoyl-CoA + Succinate → Propionate (n-C3:0) + Succinyl-CoA in the cytoplasm. Propanoyl-CoA: succinate CoA-transferase (EC 2.8.3.1), encoded by G_CUJ42064__46__1 [CUJ42064.1].
- ATP + Propionate (n-C3:0) + CoA → ADP + Phosphate + Propanoyl-CoA in the cytoplasm. Acetate-CoA ligase (ADP-forming) (EC 6.2.1.13), encoded by G_CUI41745__46__1 [CUI41745.1].
- Phosphate + Propanoyl-CoA → Propanoyl phosphate + CoA in the cytoplasm. Phosphate acetyltransferase (EC 2.3.1.8, 2.3.1.222), encoded by G_CUI60442__46__1 [CUI60442.1] or G_CUI72604__46__1 [CUI72604.1].
- Propanoyl phosphate + ADP ⇌ ATP + Propionate (n-C3:0) in the cytoplasm. Propionate kinase (EC 2.7.2.15), encoded by G_CUI72579__46__1 [CUI72579.1].
- Propanoyl-CoA + NADP+ ⇌ H+ + NADPH + Propenoyl-CoA in the cytoplasm. Propanoyl-CoA:NADP+ 2-oxidoreductase (EC 1.3.1.-, 1.3.1.84), encoded by G_CUI74109__46__1 [CUI74109.1].
- Propanoyl-CoA + H2O + Oxaloacetate → H+ + 2-Methylcitrate + CoA in the cytoplasm. 2-methylcitrate synthase (EC 2.3.3.5), encoded by G_CUI42571__46__1 [CUI42571.1].
- 2-Methylcitrate → Cis-2-Methylaconitate + H2O in the cytoplasm. 2-methylcitrate dehydratase (EC 4.2.1.79), encoded by G_CUI42550__46__1 [CUI42550.1].
- Cis-2-Methylaconitate + H2O ⇌ Methylisocitrate in the cytoplasm. 2-methylisocitrate dehydratase (EC 4.2.1.99), encoded by G_CUI42550__46__1 [CUI42550.1] or G_CUJ15638__46__1 [CUJ15638.1] or G_CUJ15638__46__1 [CUJ15638.1].
- D-Mannonate → 2-Dehydro-3-deoxy-D-gluconate + H2O in the cytoplasm. D-mannonate hydrolyase (EC 4.2.1.8), encoded by G_CUJ39806__46__1 [CUJ39806.1].
- 2-Dehydro-3-deoxy-D-gluconate + ATP → H+ + ADP + 2-Dehydro-3-deoxy-D-gluconate 6-phosphate in the cytoplasm. 2-dehydro-3-deoxygluconokinase (EC 2.7.1.45, 2.7.1.178), encoded by G_CUI32790__46__1 [CUI32790.1].
- D-Mannose 1-phosphate ⇌ D-Mannose 6-phosphate in the cytoplasm. Phosphomannomutase (EC 5.4.2.8), encoded by G_CUJ23518__46__1 [CUJ23518.1] or G_CUI67001__46__1 [CUI67001.1].
- D-Mannose 6-phosphate ⇌ D-Fructose 6-phosphate in the cytoplasm. Mannose-6-phosphate isomerase (EC 5.3.1.8), encoded by G_CUJ21108__46__1 [CUJ21108.1] or G_CUJ23437__46__1 [CUJ23437.1].
- NAD+ + D-Sorbitol 6-phosphate ⇌ H+ + D-Fructose 6-phosphate + NADH in the cytoplasm. Sorbitol-6-phosphate dehydrogenase (EC 1.1.1.140), encoded by G_CUJ24541__46__1 [CUJ24541.1].
- Allulose 6-phosphate ⇌ D-Fructose 6-phosphate in the cytoplasm. Allulose 6-phosphate epimerase (EC 5.1.3.-), encoded by G_CUJ38543__46__1 [CUJ38543.1].
- H2O + D-Fructose 6-phosphate → D-Fructose + Phosphate in the cytoplasm. D-fructose 6-phosphate phosphatase, encoded by G_CUI61819__46__1 [CUI61819.1].
- D-Glucose ⇌ D-Fructose in the cytoplasm. Xylose isomerase (EC 5.3.1.5), no gene assigned.
- D-Fructose + ATP → H+ + ADP + D-Fructose 6-phosphate in the cytoplasm. Hexokinase (D-fructose:ATP) (EC 2.7.1.1, 2.7.1.4), no gene assigned.
- H2O + D-Mannose 6-phosphate → Phosphate + D-Mannose in the cytoplasm. Mannose 6-phosphate phosphatase, encoded by G_CUI61819__46__1 [CUI61819.1].
- UDPglucose ⇌ UDPgalactose in the cytoplasm. UDPglucose 4-epimerase (EC 5.1.3.2), encoded by G_CUJ23549__46__1 [CUJ23549.1] or G_CUI67203__46__1 [CUI67203.1] or G_CUJ14897__46__1 [CUJ14897.1].
- 2-Phosphoglycolate + H2O → Glycolate + Phosphate in the cytoplasm. Phosphoglycolate phosphatase (EC 3.1.3.18), encoded by G_CUJ38561__46__1 [CUJ38561.1].
- Glycolate + 2-Demethylmenaquinone 8 → Glyoxylate + 2-Demethylmenaquinol 8 in the cytoplasm. Glycolate oxidase, encoded by G_CUI47351__46__1 [CUI47351.1] and G_CUI47309__46__1 [CUI47309.1] and G_CUI47336__46__1 [CUI47336.1].
- Glycolate + Ubiquinone-8 → Glyoxylate + Ubiquinol-8 in the cytoplasm. Glycolate oxidase, encoded by G_CUI47351__46__1 [CUI47351.1] and G_CUI47309__46__1 [CUI47309.1] and G_CUI47336__46__1 [CUI47336.1].
- Adenosine + H2O → D-Ribose + Adenine in the cytoplasm. Adenosine hydrolase (EC 3.2.2.8, 3.2.2.7, 3.2.2.1), encoded by G_CUI85312__46__1 [CUI85312.1].
- D-Glucose 1-phosphate ⇌ D-Glucose 6-phosphate in the cytoplasm. Phosphoglucomutase (EC 5.4.2.2, 5.4.2.8, 5.4.2.5), encoded by G_CUJ23518__46__1 [CUJ23518.1] or G_CUI67001__46__1 [CUI67001.1].
- D-Fructose 1-phosphate + ATP → H+ + ADP + D-Fructose 1,6-bisphosphate in the cytoplasm. Fructose-1-phosphate kinase (EC 2.7.1.56), no gene assigned.
- H2O + Alpha,alpha'-Trehalose 6-phosphate → Phosphate + Trehalose in the cytoplasm. Trehalose-phosphatase (EC 3.1.3.12), encoded by G_CUI72579__46__1 [CUI72579.1].
- H+ + 2,5-diketo-D-gluconate + NADPH → 2-Dehydro-L-gulonate + NADP+ in the cytoplasm. 2,5-diketo-D-gluconate reductase, encoded by G_CUI70509__46__1 [CUI70509.1].
- H+ + 2-Dehydro-L-gulonate + NADPH → D-Gluconate + NADP+ in the cytoplasm. 2-Dehydro-L-gulonate reductase to gluconate (NADPH), encoded by G_CUJ17995__46__1 [CUJ17995.1].
- ATP + D-Gluconate → H+ + ADP + 6-Phospho-D-gluconate in the cytoplasm. Gluconokinase (EC 2.7.1.12), no gene assigned.
- 6-Phospho-D-gluconate + H2O → Phosphate + D-Gluconate in the cytoplasm. Phosphogluconate phosphatase, encoded by G_CUI71725__46__1 [CUI71725.1].
- NAD+ + D-Gluconate ⇌ H+ + 5-Dehydro-D-gluconate + NADH in the cytoplasm. 5-keto-D-gluconate 5-reductase, encoded by G_CUJ06606__46__1 [CUJ06606.1] or G_CUI37948__46__1 [CUI37948.1].
- H+ + 5-Dehydro-D-gluconate + NADPH → D-Gluconate + NADP+ in the cytoplasm. 5-dehydro-D-gluconate reductase (EC 1.1.1.69), encoded by G_CUJ06606__46__1 [CUJ06606.1].
- H+ + 5-Dehydro-D-gluconate + NADPH → L-Idonate + NADP+ in the cytoplasm. L-indonate 5-dehydrogenase (NADP) (EC 1.1.1.264), encoded by G_CUJ39751__46__1 [CUJ39751.1].
- H+ + 5-Dehydro-D-gluconate + NADH ⇌ L-Idonate + NAD+ in the cytoplasm. L-idonate 5-dehydrogenase (EC 1.1.1.264, 1.1.1.366), encoded by G_CUJ39751__46__1 [CUJ39751.1].
- H+ + 2-Dehydro-L-gulonate + NADH → NAD+ + D-Gluconate in the cytoplasm. 2-Dehydro-L-gulonate reductase to gluconate (NADH), encoded by G_CUJ17995__46__1 [CUJ17995.1].
- H+ + 2-Dehydro-L-gulonate + NADPH → L-Idonate + NADP+ in the cytoplasm. 2-dehydro-L-gulonate reductase (NADPH), encoded by G_CUJ17995__46__1 [CUJ17995.1].
- H+ + 2-Dehydro-L-gulonate + NADH → L-Idonate + NAD+ in the cytoplasm. 2-dehydro-L-gulonate reductase (NADH), encoded by G_CUJ17995__46__1 [CUJ17995.1].
- L-Arabinose ⇌ L-Ribulose in the cytoplasm. L-arabinose isomerase (EC 5.3.1.4, 5.3.1.5), no gene assigned.
- ATP + L-Ribulose → H+ + ADP + L-Ribulose 5-phosphate in the cytoplasm. L-ribulokinase (L-ribulose) (EC 2.7.1.16), no gene assigned.
- L-Ribulose 5-phosphate ⇌ D-Xylulose 5-phosphate in the cytoplasm. L-ribulose-phosphate 4-epimerase (EC 5.1.3.4), encoded by G_CUJ10794__46__1 [CUJ10794.1].
- L-ascorbate-6-phosphate + H2O → 3-keto-L-gulonate-6-phosphate + H+ in the cytoplasm. L-ascorbate 6-phosphate lactonase (EC 3.1.1.-), no gene assigned.
- 3-keto-L-gulonate-6-phosphate + H+ → L-Xylulose 5-phosphate + CO2 in the cytoplasm. 3-keto-L-gulonate 6-phosphate decarboxylase (EC 4.1.1.85), no gene assigned.
- L-Xylulose 5-phosphate → L-Ribulose 5-phosphate in the cytoplasm. L-xylulose 5-phosphate 3-epimerase (EC 5.-.-.-, 5.1.3.22), no gene assigned.
- H2O + 2-Hydroxy-6-oxonona-2,4-diene-1,9-dioate → H+ + Succinate + 2-Oxopent-4-enoate in the cytoplasm. 2-hydroxy-6-ketonona-2,4-dienedioic acid hydrolase (EC 3.7.1.14), encoded by G_CUI84959__46__1 [CUI84959.1].
- H2O + 2-Oxopent-4-enoate → 4-Hydroxy-2-oxopentanoate in the cytoplasm. 2-oxopent-4-enoate hydratase (EC 4.2.1.80), encoded by G_CUI56136__46__1 [CUI56136.1] or G_CUI91088__46__1 [CUI91088.1].
- 2(alpha-D-Mannosyl-6-phosphate)-D-glycerate + H2O → (R)-Glycerate + D-Mannose 6-phosphate in the cytoplasm. 2-O-alpha-mannosyl-6-phosphate-D-glycerate hydrolase (EC 3.2.1.170), encoded by G_CUI68033__46__1 [CUI68033.1].
- H+ + 2-Hydroxy-3-oxopropanoate + NADH ⇌ NAD+ + (R)-Glycerate in the cytoplasm. Tartronate semialdehyde reductase (EC 1.1.1.60), encoded by G_CUI29472__46__1 [CUI29472.1].
- N-Acetyl-D-mannosamine 6-phosphate ⇌ N-Acetyl-D-glucosamine 6-phosphate in the cytoplasm. N-acetylmannosamine 6-phosphate epimerase (EC 5.1.3.9), encoded by G_CUJ37480__46__1 [CUJ37480.1].
- N-Acetyl-D-glucosamine 6-phosphate + H2O → Acetate + D-Glucosamine 6-phosphate in the cytoplasm. N-acetylglucosamine-6-phosphate deacetylase (EC 3.5.1.25), no gene assigned.
- H2O + D-Glucosamine 6-phosphate → Ammonium + D-Fructose 6-phosphate in the cytoplasm. Glucosamine-6-phosphate deaminase (EC 3.5.99.6), no gene assigned.
- 2-Oxoglutarate + O2 + Taurine → H+ + Sulfite + Aminoacetaldehyde + Succinate + CO2 in the cytoplasm. Taurine dioxygenase (EC 1.14.11.17), encoded by G_CUI77820__46__1 [CUI77820.1].
- H2O + Maltotriose → Maltose + D-Glucose in the cytoplasm. Maltodextrin glucosidase (maltotriose) (EC 3.2.1.20), encoded by G_CUI30410__46__1 [CUI30410.1].
- Acetyl-CoA + D-Glucose ⇌ 6-Acetyl-D-glucose + CoA in the cytoplasm. D-glucose O-acetyltransferase (EC 2.3.1.79), encoded by G_CUI97215__46__1 [CUI97215.1].
- Maltose + Maltopentaose → D-Glucose + Maltohexaose in the cytoplasm. Amylomaltase (maltopentaose) (EC 2.4.1.25), encoded by G_CUJ28676__46__1 [CUJ28676.1].
- Maltohexaose + H2O → D-Glucose + Maltopentaose in the cytoplasm. Maltodextrin glucosidase (maltohexaose) (EC 3.2.1.20), encoded by G_CUI30410__46__1 [CUI30410.1].
- Maltopentaose + H2O → D-Glucose + Maltotetraose in the cytoplasm. Maltodextrin glucosidase (maltopentaose) (EC 3.2.1.20, 3.2.1.74), encoded by G_CUI30410__46__1 [CUI30410.1].
- Maltose + Maltotetraose → D-Glucose + Maltopentaose in the cytoplasm. Amylomaltase (maltotetraose) (EC 2.4.1.25), encoded by G_CUJ28676__46__1 [CUJ28676.1].
- Maltose + Maltohexaose → D-Glucose + Maltoheptaose in the cytoplasm. Amylomaltase (maltohexaose) (EC 2.4.1.25), encoded by G_CUJ28676__46__1 [CUJ28676.1].
- H2O + Maltoheptaose → D-Glucose + Maltohexaose in the cytoplasm. Maltodextrin glucosidase (maltoheptaose) (EC 3.2.1.20), encoded by G_CUI30410__46__1 [CUI30410.1].
- Maltose + Maltotriose → D-Glucose + Maltotetraose in the cytoplasm. Amylomaltase (maltotriose) (EC 2.4.1.25), encoded by G_CUJ28676__46__1 [CUJ28676.1].
- Acetyl-CoA + Maltose ⇌ Acetyl-maltose + CoA in the cytoplasm. Maltose O-acetyltransferase (EC 2.3.1.79), encoded by G_CUI97215__46__1 [CUI97215.1].
- N-Acetylneuraminate → N-Acetyl-D-mannosamine + Pyruvate in the cytoplasm. N-Acetylneuraminate lyase (EC 4.1.3.3), encoded by G_CUJ31291__46__1 [CUJ31291.1].
- NAD+ + D-Malate → Pyruvate + NADH + CO2 in the cytoplasm. Malate decarboxylating oxidoreductase (decarboxylating) (EC 1.1.1.83), encoded by G_CUJ35551__46__1 [CUJ35551.1].
- H2O + UDPgalactose → Alpha-D-Galactose 1-phosphate + 2 H+ + UMP in the periplasm. UDPgalactose pyrophosphohydrolase (EC 3.6.1.45), encoded by G_CUJ02948__46__1 [CUJ02948.1].
- H2O + UDP-N-acetyl-D-glucosamine → 2 H+ + N-Acetyl-D-glucosamine 1-phosphate + UMP in the periplasm. UDP-N-acetyl-D-glucosamine pyrophosphohydrolase (periplasm) (EC 3.6.1.45), encoded by G_CUJ02948__46__1 [CUJ02948.1].
- H2O + UDP-N-acetyl-D-galactosamine → 2 H+ + N-Acetyl-D-galactosamine 1-phosphate + UMP in the periplasm. UDP-N-acetyl-D-galactosamine pyrophosphohydrolase (periplasm) (EC 3.6.1.45), encoded by G_CUJ02948__46__1 [CUJ02948.1].
- H2O + UDP-D-glucuronate → 2 H+ + D-Glucuronate 1-phosphate + UMP in the periplasm. UDP-D-glucuronate pyrophosphohydrolase (periplasm), encoded by G_CUJ02948__46__1 [CUJ02948.1].
- Alpha-D-Ribose 1-phosphate + ATP → H+ + D-Ribose 1,5-bisphosphate + ADP in the cytoplasm. Ribose 1-phosphokinase, no gene assigned.
- D-Ribose 1,5-bisphosphate + ATP → ADP + 5-Phospho-alpha-D-ribose 1-diphosphate in the cytoplasm. Ribose-1,5-bisphosphokinase (EC 2.7.4.23), encoded by G_CUI73136__46__1 [CUI73136.1].
- ATP + 3-Dehydro-L-gulonate → 3-keto-L-gulonate-6-phosphate + H+ + ADP in the cytoplasm. 3-keto-L-gulonate kinase (EC 2.7.1.53), encoded by G_CUJ40284__46__1 [CUJ40284.1].
- D-Allose + ATP → H+ + ADP + D-Allose 6-phosphate in the cytoplasm. Allose kinase (EC 2.7.1.55), encoded by G_CUI30700__46__1 [CUI30700.1].
- D-Allose 6-phosphate ⇌ Allulose 6-phosphate in the cytoplasm. Allose 6-phosphate isomerase (EC 5.3.1.6), encoded by G_CUI49361__46__1 [CUI49361.1].
- H+ + (S)-Methylmalonyl-CoA → Propanoyl-CoA + CO2 in the cytoplasm. Methylmalonyl-CoA decarboxylase (EC 4.1.1.9, 4.1.1.41), encoded by G_CUJ34254__46__1 [CUJ34254.1].
- H2O + Glycerol 2-phosphate → Glycerol + Phosphate in the periplasm. Glycerol 2-phosphate phosphatase (periplasmic) (EC 3.1.3.19), encoded by G_CUI45847__46__1 [CUI45847.1].
- NADP+ + H2O + Propanal → 2 H+ + Propionate (n-C3:0) + NADPH in the cytoplasm. Aldehyde dehydrogenase (propanal, NADP), encoded by G_CUJ29353__46__1 [CUJ29353.1] or G_CUI68424__46__1 [CUI68424.1] or G_CUJ38658__46__1 [CUJ38658.1] or G_CUJ38658__46__1 [CUJ38658.1] or G_CUJ38658__46__1 [CUJ38658.1] or G_CUI45042__46__1 [CUI45042.1] or G_CUJ43014__46__1 [CUJ43014.1] or G_CUJ08921__46__1 [CUJ08921.1] or G_CUJ14878__46__1 [CUJ14878.1] or G_CUI78414__46__1 [CUI78414.1].
- 2-Oxobutanoate + CoA → Propanoyl-CoA + Formate in the cytoplasm. 2-Oxobutanoate formate lyase (EC 2.3.1.54), no gene assigned.
- Oxalate + Formyl-CoA(4-) ⇌ Oxalyl-CoA + Formate in the cytoplasm. Formyl-CoA Transferase (EC 2.8.3.16), encoded by G_CUJ37421__46__1 [CUJ37421.1].
- H+ + Oxalyl-CoA → Formyl-CoA(4-) + CO2 in the cytoplasm. Oxalyl-CoA decarboxylase (EC 4.1.1.8), encoded by G_CUI30168__46__1 [CUI30168.1].
- 6-Phospho-beta-D-glucosyl-(1,4)-D-glucose + H2O → D-Glucose + D-Glucose 6-phosphate in the cytoplasm. 6-phospho-beta-glucosidase, no gene assigned.
- D-tartrate → H2O + Oxaloacetate in the cytoplasm. D(-)-tartrate dehydratase (EC 4.2.1.81), encoded by G_CUI31321__46__1 [CUI31321.1].
- NAD+ + L-Galactonate → H+ + D-Tagaturonate + NADH in the cytoplasm. L-galactonate oxidoreductase (EC 1.1.1.), encoded by G_CUI74109__46__1 [CUI74109.1] or G_CUJ39751__46__1 [CUJ39751.1] or G_CUJ00480__46__1 [CUJ00480.1].
- ATP + L-Xylulose → H+ + L-Xylulose 5-phosphate + ADP in the cytoplasm. L-xylulokinase (EC 2.7.1.53), encoded by G_CUJ40284__46__1 [CUJ40284.1].
- Cyclic diguanosine monophosphate + H2O → H+ + 5-Phosphoguanylyl(3->5)guanosine in the cytoplasm. 3,5-cyclic-nucleotide phosphodiesterase, encoded by G_CUI65893__46__1 [CUI65893.1] or G_CUJ11147__46__1 [CUJ11147.1] or G_CUI71424__46__1 [CUI71424.1] or G_CUJ40832__46__1 [CUJ40832.1].
- NAD+ + Phenylacetaldehyde + H2O ⇌ 2 H+ + Phenylacetic acid + NADH in the cytoplasm. Aldehyde dehydrogenase (phenylacetaldehyde, NAD) (EC 1.2.1.5, 1.2.1.39), encoded by G_CUJ35674__46__1 [CUJ35674.1].
- Phenylacetic acid + ATP + CoA → Phenylacetyl-CoA + Diphosphate + AMP in the cytoplasm. Phenylacetate-CoA ligase (EC 6.2.1.30), encoded by G_CUI45096__46__1 [CUI45096.1].
- Phenylacetyl-CoA + H2O → H+ + Phenylacetic acid + CoA in the cytoplasm. Phenylacetyl-CoA thioesterase, encoded by G_CUI45075__46__1 [CUI45075.1].
- H+ + Phenylacetyl-CoA + O2 + NADPH → NADP+ + H2O + Ring 1,2-epoxyphenylacetyl-CoA in the cytoplasm. Ring 1,2-phenylacetyl-CoA epoxidase (NADPH), encoded by G_CUI44958__46__1 [CUI44958.1].
- Ring 1,2-epoxyphenylacetyl-CoA ⇌ 2-oxepin-2(3H)-ylideneacetyl-CoA in the cytoplasm. Ring 1,2-epoxyphenylacetyl-CoA isomerase (oxepin-CoA forming), encoded by G_CUI45060__46__1 [CUI45060.1].
- NADP+ + 2 H2O + 2-oxepin-2(3H)-ylideneacetyl-CoA → 2 H+ + 3-oxo-5,6-dehydrosuberyl-CoA + NADPH in the cytoplasm. Oxepin-CoA hydrolase/ 3-oxo-5,6-dehydrosuberyl-CoA semialdehyde dehydrogenase (NADP+), encoded by G_CUJ23618__46__1 [CUJ23618.1].
- 3-oxo-5,6-dehydrosuberyl-CoA + CoA → Acetyl-CoA + 2,3-dehydroadipyl-CoA in the cytoplasm. 3-oxo-5,6-dehydrosuberyl-CoA thiolase (EC 2.3.1.223), encoded by G_CUI45060__46__1 [CUI45060.1] and G_CUI90459__46__1 [CUI90459.1].
- H2O + 2,3-dehydroadipyl-CoA ⇌ (3S)-3-Hydroxyadipyl-CoA in the cytoplasm. 2,3-dehydroadipyl-CoA hydratase (EC 4.2.1.17), encoded by G_CUJ37510__46__1 [CUJ37510.1] or G_CUJ37493__46__1 [CUJ37493.1] or G_CUJ44317__46__1 [CUJ44317.1] or G_CUI31295__46__1 [CUI31295.1] or G_CUI31608__46__1 [CUI31608.1] or G_CUJ11000__46__1 [CUJ11000.1] or G_CUI54839__46__1 [CUI54839.1] or G_CUI63258__46__1 [CUI63258.1] or G_CUI88535__46__1 [CUI88535.1] or G_CUJ23166__46__1 [CUJ23166.1] or G_CUJ22903__46__1 [CUJ22903.1] or G_CUI74171__46__1 [CUI74171.1].
- NAD+ + (3S)-3-Hydroxyadipyl-CoA ⇌ H+ + 3-Oxoadipyl-CoA + NADH in the cytoplasm. 3-hydroxyadipyl-CoA dehydrogenase (NAD+) (EC 1.1.1.35, 1.1.1.157), encoded by G_CUJ24558__46__1 [CUJ24558.1] or G_CUI85089__46__1 [CUI85089.1] or G_CUJ37408__46__1 [CUJ37408.1] or G_CUJ11234__46__1 [CUJ11234.1] or G_CUJ23138__46__1 [CUJ23138.1] or G_CUJ34971__46__1 [CUJ34971.1].
- Acetyl-CoA + Acetoacetate → Acetate + Acetoacetyl-CoA in the cytoplasm. Acetyl-CoA:acetoacetyl-CoA transferase (EC 2.8.3.9, 2.8.3.8), encoded by G_CUI42006__46__1 [CUI42006.1] and G_CUI42022__46__1 [CUI42022.1].
- Acetyl-CoA + Butyrate (n-C4:0) → Acetate + Butanoyl-CoA in the cytoplasm. Acetyl-CoA:butyrate-CoA transferase (EC 2.8.3.8), encoded by G_CUI42006__46__1 [CUI42006.1] and G_CUI42022__46__1 [CUI42022.1].
- Acetyl-CoA + Hexanoate (n-C6:0) → Acetate + Hexanoyl-CoA (n-C6:0CoA) in the cytoplasm. Acetyl-CoA:hexanoate-CoA transferase (EC 2.8.3.8), encoded by G_CUI42006__46__1 [CUI42006.1] and G_CUI42022__46__1 [CUI42022.1].
- D-Xylonate ⇌ H2O + 2-dehydro-3-deoxy-D-arabinonate in the cytoplasm. D-xylonate dehydratase, encoded by G_CUI29635__46__1 [CUI29635.1].
- 1-O-methyl-Beta-D-glucuronate + H2O → D-Glucuronate + Methanol in the cytoplasm. 1-O-Methyl-Beta-D-glucuronidase, no gene assigned.
- D-Glucuronate ⇌ D-Fructuronate in the cytoplasm. Glucuronate isomerase (D-glucuronate) (EC 5.3.1.12), no gene assigned.
- NAD+ + D-Mannonate ⇌ H+ + D-Fructuronate + NADH in the cytoplasm. Mannonate oxidoreductase (EC 1.1.1.57), encoded by G_CUJ39819__46__1 [CUJ39819.1] or G_CUI68230__46__1 [CUI68230.1].
- O2 + Myo-Inositol ⇌ H+ + D-Glucuronate + H2O in the cytoplasm. Myo-Inositol:oxygen oxidoreductase (EC 1.13.99.1), no gene assigned.
- Glycerol 2-phosphate + H2O → Phosphate + Glycerol in the cytoplasm. Glycerol-2-phosphate phosphatase (EC 3.1.3.19), encoded by G_CUJ30706__46__1 [CUJ30706.1].
- NAD+ + Cholate c → H+ + 3?,12?-dihydroxy-7-oxo-5?-cholan-24-oate + NADH in the cytoplasm. 7-?-hydroxysteroid dehydrogenase, encoded by G_CUI85326__46__1 [CUI85326.1].
- Phenylhydantoin + H2O → Phenylureidoacetic acid in the cytoplasm. Phenylhydantoinase, encoded by G_CUI65288__46__1 [CUI65288.1].
- 3,4-dihydroxyphenylacetyl-CoA + H2O → H+ + 3-4-Dihydroxyphenylacetate + CoA in the cytoplasm. Hydroxyphenylacetyl-CoA thioesterase, encoded by G_CUI45075__46__1 [CUI45075.1].
- Diacetylchitobiose-6-phosphate + H2O → Acetate + N-monoacetylchitobiose 6'-phosphate in the cytoplasm. Chito-oligosaccharide mono-deacetylase, encoded by G_CUI42925__46__1 [CUI42925.1] or G_CUI81068__46__1 [CUI81068.1].
- H+ + Curcumin + NADPH → NADP+ + Dihydrocurcumin in the cytoplasm. NADPH-dependent curcumin reductase, encoded by G_CUI96966__46__1 [CUI96966.1].
- H+ + NADPH + Dihydrocurcumin → NADP+ + Tetrahydrocurcumin in the cytoplasm. NADPH-dependent dihydrocurcumin reductase, encoded by G_CUI96966__46__1 [CUI96966.1].
- Sulpholactaldehyde + H+ + NADH → NAD+ + 2,3-Dihydroxypropane-1-sulfonate in the cytoplasm. 3-sulfolactaldehyde reductase, encoded by G_CUI96141__46__1 [CUI96141.1].
- L-rhamnonate ⇌ 2-dehydro-3-deoxy-L-rhamnonate + H2O in the cytoplasm. L-rhamnonate dehydratase, encoded by G_CUJ32740__46__1 [CUJ32740.1].
- NAD+ + 3-Hydroxypropanal + H2O → 2 H+ + NADH + 3-Hydroxypropanoate in the cytoplasm. 3-Hydroxypropanal Dehydrogenase, encoded by G_CUJ43014__46__1 [CUJ43014.1].
- FAD + Isovaleryl-CoA → FADH2 + 3-Methylbut-2-enoyl-CoA in the cytoplasm. 3-Methylbutanoyl-CoA:(acceptor) 2,3-oxidoreductase (EC 1.3.8.4, 1.3.8.7, 1.3.99.10), encoded by G_CUJ05703__46__1 [CUJ05703.1].
- H2O + 2-hydroxy-6-ketononatrienedioate → H+ + Fumarate + 2-Oxopent-4-enoate in the cytoplasm. 2-hydroxy-6-ketononotrienedioate hydrolase (EC 3.7.1.14), no gene assigned.
- 2 Reduced glutathione + 2-hydroxyethyldisulfide → 2 Mercaptoethanol + Oxidized glutathione in the cytoplasm. 2-hydroxyethyldisulfide reductase, encoded by G_CUI96432__46__1 [CUI96432.1].
- Methylphosphonic acid + ATP → ?-D-ribose-1-methylphosphonate-5-triphosphate + Adenine in the cytoplasm. ?-D-ribose 1-methylphosphonate 5-triphosphate synthase, encoded by G_CUI73239__46__1 [CUI73239.1].
- ?-D-ribose-1-methylphosphonate-5-triphosphate + H2O → H+ + ?-D-ribose-1-methylphosphonate 5-phosphate + Diphosphate in the cytoplasm. RPnTP hydrolase, encoded by G_CUI73309__46__1 [CUI73309.1].
- ?-D-ribose-1-methylphosphonate 5-phosphate → 5-phospho-?-D-ribose 1,2-cyclic phosphate + Methane in the cytoplasm. Carbon-phosphorous lyase, encoded by G_CUI73257__46__1 [CUI73257.1].
- H2O + 3-Phosphohydroxypyruvate → Phosphate + Hydroxypyruvate in the cytoplasm. 3-phosphohydroxypyruvate phosphatase, encoded by G_CUI44853__46__1 [CUI44853.1].
- H+ + Hydroxypyruvate + NADPH → NADP+ + (R)-Glycerate in the cytoplasm. Hydroxypyruvate reductase (NADPH) (EC 1.1.1.79, 1.1.1.81), encoded by G_CUI77265__46__1 [CUI77265.1] or G_CUJ38451__46__1 [CUJ38451.1] or G_CUJ41332__46__1 [CUJ41332.1] or G_CUJ41069__46__1 [CUJ41069.1] or G_CUI29418__46__1 [CUI29418.1] or G_CUJ43943__46__1 [CUJ43943.1] or G_CUJ01212__46__1 [CUJ01212.1] or G_CUJ17995__46__1 [CUJ17995.1] or G_CUI90915__46__1 [CUI90915.1] or G_CUI91967__46__1 [CUI91967.1].
- H+ + Hydroxypyruvate + NADH → NAD+ + (R)-Glycerate in the cytoplasm. Hydroxypyruvate reductase (NADH) (EC 1.1.1.26, 1.1.1.29, 1.1.1.81), encoded by G_CUI77265__46__1 [CUI77265.1] or G_CUJ38451__46__1 [CUJ38451.1] or G_CUJ41332__46__1 [CUJ41332.1] or G_CUJ41069__46__1 [CUJ41069.1] or G_CUI29418__46__1 [CUI29418.1] or G_CUJ43943__46__1 [CUJ43943.1] or G_CUJ01212__46__1 [CUJ01212.1] or G_CUJ17995__46__1 [CUJ17995.1] or G_CUI90915__46__1 [CUI90915.1] or G_CUI91967__46__1 [CUI91967.1].
- Hydroxypyruvate ⇌ 2-Hydroxy-3-oxopropanoate in the cytoplasm. Hydroxypyruvate isomerase (EC 5.3.1.22), encoded by G_CUI84296__46__1 [CUI84296.1] or G_CUI84296__46__1 [CUI84296.1].
- 2-hydroxycyclohepta-1,4,6-triene-1-carboxyl-CoA + H2O → 2-hydroxycyclohepta-1,4,6-triene-1-carboxylate + CoA in the cytoplasm. 2-hydroxycyclohepta-1,4,6-triene-1-carboxyl-CoA thioesterase, encoded by G_CUI42372__46__1 [CUI42372.1].
- H+ + O2 + 3-hydroxycinnamic acid + NADH → 2,3-dihydroxicinnamic acid + NAD+ + H2O in the cytoplasm. 3-hydroxycinnamate hydroxylase (EC 1.14.13.127), encoded by G_CUI30951__46__1 [CUI30951.1].
- H+ + O2 + 3-(3-hydroxy-phenyl)propionate + NADH → 3-(2,3-Dihydroxyphenyl)propanoate + NAD+ + H2O in the cytoplasm. 3-(3-hydroxy-phenyl)propionate hydroxylase (EC 1.14.13.127), encoded by G_CUI30951__46__1 [CUI30951.1].
- H+ + 3-Hydroxypropanal + NADPH ⇌ 1,3-Propanediol + NADP+ in the cytoplasm. 1,3-propanediol dehydrogenase, encoded by G_CUJ45943__46__1 [CUJ45943.1] or G_CUJ33182__46__1 [CUJ33182.1].
- D-Galactonate → H2O + 2-Dehydro-3-deoxy-D-galactonate in the cytoplasm. Galactonate dehydratase (EC 4.2.1.140, 4.2.1.6), encoded by G_CUJ14679__46__1 [CUJ14679.1].
- ATP + 2-Dehydro-3-deoxy-D-galactonate → H+ + ADP + 2-Dehydro-3-deoxy-D-galactonate 6-phosphate in the cytoplasm. 2-dehydro-3-deoxygalactonokinase (EC 2.7.1.58, 2.7.1.178), encoded by G_CUJ14717__46__1 [CUJ14717.1].
- H2O + UDPglucose → 2 H+ + D-Glucose 1-phosphate + UMP in the periplasm. UDPglucose pyrophosphohydrolase (EC 3.6.1.8, 3.6.1.45, 3.6.1.9), encoded by G_CUI95608__46__1 [CUI95608.1].
- H+ + 2,5-diketo-D-gluconate + NADH → NAD+ + 5-Dehydro-D-gluconate in the cytoplasm. 2,5-diketo-D-gluconate reductase (NADH), encoded by G_CUJ17995__46__1 [CUJ17995.1].
- D-Galactarate → 5-Dehydro-4-deoxy-D-glucarate + H2O in the cytoplasm. Galactarate dehydratase (EC 4.2.1.42), encoded by G_CUI57590__46__1 [CUI57590.1].
- 5-Dehydro-4-deoxy-D-glucarate → 2-Hydroxy-3-oxopropanoate + Pyruvate in the cytoplasm. 5-dehydro-4-deoxyglucarate aldolase (EC 4.1.2.20), encoded by G_CUI90789__46__1 [CUI90789.1].
- H+ + 2,5-diketo-D-gluconate + NADPH → NADP+ + 5-Dehydro-D-gluconate in the cytoplasm. 2,5-diketo-D-gluconate reductase (NADPH) (EC 1.1.1.215), encoded by G_CUJ17995__46__1 [CUJ17995.1].
- NAD+ + Galactitol 1-phosphate ⇌ H+ + D-Tagatose 6-phosphate + NADH in the cytoplasm. Galactitol-1-phosphate dehydrogenase (EC 1.1.1.251), encoded by G_CUJ39751__46__1 [CUJ39751.1].
- D-Altronate → 2-Dehydro-3-deoxy-D-gluconate + H2O in the cytoplasm. Altronate hydrolase (EC 4.2.1.7), encoded by G_CUI57590__46__1 [CUI57590.1].
- H+ + O2 + Phenylpropanoate + NADH → NAD+ + Cis-3-(3-carboxyethyl)-3,5-cyclohexadiene-1,2-diol in the cytoplasm. Phenylpropanoate Dioxygenase (EC 1.14.12.19), encoded by G_CUI32618__46__1 [CUI32618.1] and G_CUJ44433__46__1 [CUJ44433.1] and G_CUI56100__46__1 [CUI56100.1].
- NAD+ + Cis-3-(3-carboxyethyl)-3,5-cyclohexadiene-1,2-diol → H+ + 3-(2,3-Dihydroxyphenyl)propanoate + NADH in the cytoplasm. 2,3-dihydroxyphenylpropionate dehydrogenase (EC 1.3.1.87), encoded by G_CUI85326__46__1 [CUI85326.1].
- H+ + O2 + Trans-Cinnamate + NADH → NAD+ + Cis-3-(3-carboxyethenyl)-3,5-cyclohexadiene-1,2-diol in the cytoplasm. Cinnamate dioxygenase (EC 1.14.12.19), encoded by G_CUI32618__46__1 [CUI32618.1] and G_CUJ44433__46__1 [CUJ44433.1] and G_CUI56100__46__1 [CUI56100.1].
- NAD+ + Cis-3-(3-carboxyethenyl)-3,5-cyclohexadiene-1,2-diol → H+ + 2,3-dihydroxicinnamic acid + NADH in the cytoplasm. 2,3-dihydroxycinnamate dehydrogenase (EC 1.3.1.87), encoded by G_CUI85326__46__1 [CUI85326.1].
- 2 Deoxy D glucose 6 phosphate + H2O → Phosphate + 2 Deoxy D glucose in the cytoplasm. 2 deoxyglucose 6 phosphatase (EC 3.1.3.68), encoded by G_CUI61819__46__1 [CUI61819.1].
- D-Erythrose 4-phosphate + H2O → Phosphate + D-erythrose in the cytoplasm. Erythrose-4-phosphate phosphatase, encoded by G_CUI61819__46__1 [CUI61819.1].
- D-Ribulose 5-phosphate + H2O → D-Ribulose + Phosphate in the cytoplasm. Ribulose-5-Phosphate Phosphatase, encoded by G_CUI61819__46__1 [CUI61819.1].
- D-Fructose 1-phosphate + H2O → D-Fructose + Phosphate in the cytoplasm. D-fructose 1-phosphate phosphatase, encoded by G_CUI61819__46__1 [CUI61819.1].
- H+ + NADPH + D-Lactaldehyde → (R)-Propane-1,2-diol + NADP+ in the cytoplasm. Propane-1,2-diol:NADP+ 1-oxidoreductase (EC 1.1.1), encoded by G_CUJ29353__46__1 [CUJ29353.1].
- Gamma-glutamyl-gamma aminobutyric acid + H2O → L-Glutamate + 4-Aminobutanoate in the cytoplasm. Gamma-glutamyl-gamma-aminobutyric acid hydrolase (EC 3.5.1.94), no gene assigned.
- ATP + L-Glutamate + Putrescine → H+ + ADP + Phosphate + Gamma-glutamyl-putrescine in the cytoplasm. Gamma glutamyl putrescine synthase (EC 6.3.1.11), encoded by G_CUI78399__46__1 [CUI78399.1].
- O2 + Gamma-glutamyl-putrescine + H2O → Ammonium + Hydrogen peroxide + Gamma-glutamyl-gamma-butyraldehyde in the cytoplasm. Gamma glutamyl putrescine oxidase, encoded by G_CUJ32610__46__1 [CUJ32610.1].
- NADP+ + H2O + Gamma-glutamyl-gamma-butyraldehyde ⇌ Gamma-glutamyl-gamma aminobutyric acid + 2 H+ + NADPH in the cytoplasm. Gamma-glutamyl-gamma aminobutyric acid dehydrogenase (EC 1.2.1.-), encoded by G_CUJ32694__46__1 [CUJ32694.1] or G_CUJ38658__46__1 [CUJ38658.1] or G_CUJ38658__46__1 [CUJ38658.1] or G_CUJ38658__46__1 [CUJ38658.1] or G_CUI45042__46__1 [CUI45042.1] or G_CUJ43014__46__1 [CUJ43014.1] or G_CUJ14878__46__1 [CUJ14878.1] or G_CUI78414__46__1 [CUI78414.1].

Subsystem: Alternate Carbon Metabolism